Central Metabolism in an organism or community that the file does not name
Subsystem of SRR9205748.asm1 (Gibbons-Lab/2021_microbiome_course_data), a genome-scale metabolic model of an organism or community that the file does not name. It holds 8 reactions and 10 genes.
The model file names no subsystems; reactions are grouped by the subsystem or pathway that their identifiers have in BiGG, VMH, KEGG or MetaCyc, so a group may be only a fragment of its pathway.

- 3-Hydroxypropanal + H+ + NADH <-> 1,3-Propanediol + NAD+ in the cytosol. 1,3-propanediol dehydrogenase (EC 1.1.1.202), encoded by k141_64_419. Rhea 23188, 23189; KEGG R03119; MetaNetX MNXR94691.
- FAD + Glycerol 3-phosphate <-> Dihydroxyacetone phosphate + FADH2 in the cytosol. Glycerol-3-phosphate dehydrogenase (FAD) (EC 1.1.5.3, 1.1.99.5), encoded by k141_64_317. Rhea 31283, 31284; KEGG R00848; MetaNetX MNXR99875.
- Butanoyl-CoA <-> Isobutyryl-CoA in the cytosol. Isobutyryl-CoA mutase (EC 5.4.99.13), encoded by k141_39_166. Rhea 13141, 13142; KEGG R01181; MetaNetX MNXR100777.
- Myo-Inositol + NAD+ -> 2-Inosose + H+ + NADH in the cytosol. Inositol 2-dehydrogenase (EC 1.1.1.18), encoded by k141_2_178. Rhea 16949, 16950; KEGG R01183; MetaNetX MNXR100842.
- Acetoacetate + Succinyl-CoA <-> Acetoacetyl-CoA + Succinate in the cytosol. 3-oxoacid CoA-transferase (Succinyl-CoA: acetoacetate) (EC 2.8.3.5), encoded by k141_53_94. Rhea 25480, 25481; KEGG R00410; MetaNetX MNXR102148.
- 2 H+ [periplasm] + Menaquinone 8 [cytosol] + Succinate [cytosol] -> Fumarate [cytosol] + 2 H+ [cytosol] + Menaquinol 8 [cytosol]. Fumarate reductase / succinate dehydrogenase (irreversible) (periplasmic, membrane potential dissipating), encoded by k141_75_24 or (k141_2_90 and k141_2_91 and k141_2_92). MetaNetX MNXR99638.
- ATP + Phosphate + Pyruvate -> AMP + H+ + Phosphoenolpyruvate + Diphosphate in the cytosol. Pyruvate,phosphate dikinase. (EC 2.7.9.1), encoded by k141_57_255. Rhea 10756, 10757; KEGG R00206; MetaNetX MNXR103107.
- Vinylacetyl-CoA <-> Crotonoyl-CoA in the cytosol. Vinylacetyl-CoA Delta-isomerase (EC 5.3.3.3), no gene assigned. Rhea 10572, 10573; KEGG R03031; MetaNetX MNXR105181.

Genes: k141_64_419, k141_75_24, k141_2_90, k141_2_91, k141_2_92, k141_64_317, k141_39_166, k141_2_178, k141_53_94, k141_57_255